Brucella melitensis 16M (ModelSEED/ProjectNotebooks), a genome-scale metabolic model of Brucella melitensis: subsystems with one or two reactions
The model file names no subsystems; reactions are grouped by the subsystem or pathway that their identifiers have in BiGG, VMH, KEGG or MetaCyc, so a group may be only a fragment of its pathway.

Starch and sucrose metabolism
- Glucose-1-phosphate + CTP <=> PPi + CDP-glucose in the cytosol. CTP:D-glucose-1-phosphate cytidylyltransferase (EC 2.7.7.33), encoded by peg_2887.

L-lysine biosynthesis I
- Pyruvate + L-Aspartate4-semialdehyde => Dihydrodipicolinate + 2 H2O + H+ in the cytosol. L-Aspartate-4-semialdehyde hydro-lyase (adding pyruvate and (EC 4.2.1.52), encoded by peg_1300 or peg_2922.

enterobacterial common antigen biosynthesis
- Undecaprenylphosphate + UDP-N-acetylglucosamine <=> UMP + Undecaprenyl diphospho N-acetyl-glucosamine in the cytosol. UDP-N-acetylglucosamine:undecaprenylphosphate N-acetylglucosamine -1-phosphate transferase (EC 2.7.8.33), encoded by peg_2899.

Methane metabolism
- D-fructose-1,6-bisphosphate <=> Glycerone-phosphate + Glyceraldehyde3-phosphate in the cytosol. D-Fructose-1,6-bisphosphate D-glyceraldehyde-3-phosphate-lyase (EC 4.1.2.13), encoded by peg_2483.
- D-fructose-1,6-bisphosphate + H2O => Phosphate + D-fructose-6-phosphate + H+ in the cytosol. D-Fructose-1,6-bisphosphate 1-phosphohydrolase (EC 3.1.3.11), encoded by peg_2482 or peg_725.

Tropane, piperidine and pyridine alkaloid biosynthesis
- 2-Aminoadipate 6-semialdehyde => delta1-Piperideine-6-L-carboxylate + H2O + H+ in the cytosol. 2-Aminoadipate 6-semialdehyde (EC 1.4.1.18), spontaneous (no gene).

rubber biosynthesis
- Farnesyldiphosphate + Isopentenyldiphosphate => PPi + trans,trans,cis-Geranylgeranyl diphosphate in the cytosol. Farnesyl diphosphate:Isopentenyl diphosphate farnesyl transferase (EC 2.5.1.-), encoded by peg_826.

Synthesis and degradation of ketone bodies
- HMG-CoA <=> Acetoacetate + Acetyl-CoA in the cytosol. (S)-3-Hydroxy-3-methylglutaryl-CoA acetoacetate-lyase (EC 4.1.3.4), encoded by peg_1925.
- NAD + (R)-3-Hydroxybutanoate <=> NADH + Acetoacetate + H+ in the cytosol. (R)-3-Hydroxybutanoate:NAD+ oxidoreductase (EC 1.1.1.30), encoded by peg_3150 or peg_268.

choline-O-sulfate degradation
- H2O + Choline sulfate => Sulfate + H+ + Choline in the cytosol. Choline sulfate sulfohydrolase (EC 3.1.6.6), encoded by peg_2169.

Butanoate metabolism
- CoA + Acetoacetate + ATP + H+ => Acetoacetyl-CoA + AMP + PPi in the cytosol. Acetoacetate:CoA ligase (AMP-forming) (EC 6.2.1.16), encoded by peg_1921 and peg_1920.

Phenylalanine metabolism
- NAD + (3S)-3-Hydroxyadipyl-CoA <=> NADH + 3-Oxoadipyl-CoA + H+ in the cytosol. (S)-3-hydroxyacyl-CoA:NAD+ oxidoreductase (EC 1.1.1.157, 1.1.1.35), encoded by peg_3080.
- L-Phenylalanine + 2-Oxoglutarate <=> L-Glutamate + Phenylpyruvate in the cytosol. L-Phenylalanine:2-oxoglutarate aminotransferase (EC 2.6.1.1, 2.6.1.5, 2.6.1.57), encoded by peg_80 or peg_1308 or peg_1307.

Ascorbate and aldarate metabolism
- 5-Dehydro-4-deoxy-D-glucarate <=> Pyruvate + Tartronate semialdehyde in the cytosol. 5-Dehydro-4-deoxy-D-glucarate tartronate-semialdehyde-lyase (EC 4.1.2.20), encoded by peg_1119.
- Pyruvate + Tartronate semialdehyde <=> 2-Dehydro-3-deoxy-D-glucarate in the cytosol. rxn02346 (EC 4.1.2.20), encoded by peg_1119.

molybdenum cofactor biosynthesis
- Molybdate [extracellular space] + ATP [cytosol] + H2O [cytosol] => Phosphate [cytosol] + Molybdate [cytosol] + ADP [cytosol] + H+ [cytosol]. molybdate transport via ABC system (EC 3.6.3.29, 3.A.1.8.-), encoded by peg_2064 or peg_2063 or peg_2062.

Dioxin degradation
- NADH + SALC + O2 + 2 H+ => Catechol + NAD + CO2 + H2O in the cytosol. salicylate,NADH:oxygen oxidoreductase (1-hydroxylating, (EC 1.14.13.1), encoded by peg_1206 or peg_1016.

catechol degradation to beta-ketoadipate
- Muconolactone <=> cis,cis-Muconate + H+ in the cytosol. 2,5-Dihydro-5-oxofuran-2-acetate lyase (decyclizing) (EC 5.5.1.1), encoded by peg_965.

Lipid A-core biosynthesis (E. coli K-12)
- ADP-L-glycero-D-manno-heptose + kdo2-lipid a <=> heptosyl-kdo2-lipidA + ADP in the cytosol. heptosyltransferase I (LPS core synthesis) (EC 2.4.-.-), encoded by INITIAL.
- heptosyl-kdo2-lipidA + ADP-L-glycero-D-manno-heptose <=> ADP + heptosyl-heptosyl-kdo2-lipidA in the cytosol. heptosyltransferase II (LPS core synthesis) (EC 2.-.-.-), encoded by INITIAL.

Biosynthesis of siderophore group nonribosomal peptides
- Isochorismate + H2O => Pyruvate + 2,3-Dihydro-2,3-dihydroxybenzoate_C7H7O4 in the cytosol. Isochorismate pyruvate-hydrolase (EC 3.3.2.1), encoded by peg_2138.
- NAD + 2,3-Dihydro-2,3-dihydroxybenzoate_C7H7O4 <=> NADH + 2,3-Dihydroxybenzoate + H+ in the cytosol. 2,3-dihydro-2,3-dihydroxybenzoate:NAD+ oxidoreductase (EC 1.3.1.28), encoded by peg_2139.

Aminobenzoate degradation
- H2O + 4-Nitrophenyl phosphate => Phosphate + PNP + H+ in the cytosol. 4-Nitrophenyl phosphate phosphohydrolase (EC 3.1.3.1, 3.1.3.2, 3.1.3.41), encoded by peg_789 or peg_2715.

aerobic respiration I (cytochrome c)
- NADH + Ubiquinone-8 + H+ => NAD + Ubiquinol-8 in the cytosol. NADH dehydrogenase (ubiquinone-8 ) (EC 1.6.5.2, 1.6.5.3, 1.6.5.9), encoded by peg_2846.
- Succinate + Ubiquinone-8 <=> Ubiquinol-8 + Fumarate in the cytosol. succinate dehydrogenase (irreversible) (EC 1.3.5.1, 1.3.99.1), encoded by peg_161 and peg_162 and peg_160 and peg_159.

superpathway of chorismate metabolism
- ATP + 2,3-Dihydroxybenzoate + H+ <=> PPi + (2,3-Dihydroxybenzoyl)adenylate in the cytosol. ATP:2,3-dihydroxybenzoate adenylyltransferase (EC 2.7.7.58), encoded by peg_2137.
- GTP + H2O => Formate + 7,8-Dihydroneopterin 3'-triphosphate + H+ in the cytosol. GTP 7,8-8,9-dihydrolase (EC 3.5.4.16), encoded by peg_909.

ophiobolin F biosynthesis
- Isopentenyldiphosphate + Geranylgeranyl diphosphate => PPi + pendp in the cytosol. GGTT (EC 2.5.1.81), encoded by peg_1531 or peg_270.

glycerol-3-phosphate to cytochrome bo oxidase electron transfer
- Glycerol-3-phosphate + Ubiquinone-8 => Glycerone-phosphate + Ubiquinol-8 in the cytosol. glycerol-3-phosphate dehydrogenase (ubiquinone-8) (EC 1.1.5.3, 1.1.99.5), encoded by peg_1748.
- Glycerol-3-phosphate + 2-Demethylmenaquinone 8 => 2-Demethylmenaquinol 8 + Glycerone-phosphate in the cytosol. glycerol-3-phosphate dehydrogenase (demethylmenaquinone-8) (EC 1.1.5.3, 1.1.99.5), encoded by peg_1748.

L-valine degradation I
- Isobutyryl-CoA + FAD <=> Methacrylyl-CoA + FADH2 in the cytosol. 2-Methylpropanoyl-CoA:(acceptor) 2,3-oxidoreductase (EC 1.3.8.-), encoded by peg_688.

superpathway of histidine, purine, and pyrimidine biosynthesis
- S-Dihydroorotate + Ubiquinone-8 => Orotate + Ubiquinol-8 in the cytosol. dihydoorotic acid dehydrogenase (quinone8) (EC 1.3.3.1, 1.3.5.2), encoded by peg_1610.

pentose phosphate pathway (oxidative branch) I
- D-glucose-6-phosphate + NADP <=> NADPH + 6-phospho-D-glucono-1-5-lactone + H+ in the cytosol. D-Glucose-6-phosphate:NADP+ 1-oxoreductase (EC 1.1.1.363, 1.1.1.49), encoded by peg_2573.

Sulfur metabolism
- 3-phosphoadenylylsulfate + trdrd => Sulfite + Adenosine 3-5-bisphosphate + trdox in the cytosol. adenosine 3',5'-bisphosphate,sulfite:oxidized-thioredoxin oxidoreductase (EC 1.8.4.8), encoded by peg_1764.
- 3 NADPH + Sulfite + 4 H+ => H2S + 3 NADP + 3 H2O in the cytosol. hydrogen-sulfide:NADP+ oxidoreductase (EC 1.8.1.2, 1.8.2.2), encoded by peg_1765.

pyruvate fermentation to hexanol (engineered)
- NADH + (2E)-Hexenoyl-CoA + H+ => NAD + Hexanoyl-CoA in the cytosol. acyl-CoA dehydrogenase (hexanoyl-CoA) (EC 1.3.1.44), encoded by peg_2552 or peg_2878 or peg_3083 or peg_2272.

superoxide radicals degradation
- 2 O2- => O2 + H2O2 in the cytosol. Superoxide:superoxide oxidoreductase (EC 1.15.1.1), encoded by peg_1366.

long-chain fatty acid activation
- ocdca + CoA + ATP + H+ => AMP + PPi + strcoa in the cytosol. fatty-acid--CoA ligase (octadecanoate) (EC 6.2.1.3), encoded by peg_1631.
- CoA + Myristic acid + ATP + H+ => Myristoyl-CoA + AMP + PPi in the cytosol. fatty-acid--CoA ligase (tetradecanoate) (EC 6.2.1.3), encoded by peg_1631.

Polycyclic aromatic hydrocarbon degradation
- NADH + O2 + 1-Hydroxy-2-naphthoate + 2 H+ => NAD + 1,2-Naphthalenediol + CO2 + H2O in the cytosol. rxn03906 (EC 1.14.13.1, 1.14.13.135), encoded by peg_1206 or peg_1016.

superpathway of phospholipid biosynthesis I (bacteria)
- Glycerol-3-phosphate + strcoa => CoA + 1-octadecanoyl-sn-glycerol 3-phosphate in the cytosol. stearoyl-glycerol-3-phosphate O-acyltransferase (EC 2.3.1.15), encoded by peg_2728 and peg_1180.

superpathway of (Kdo)2-lipid A biosynthesis
- D-Arabinose5-phosphate <=> D-Ribulose5-phosphate in the cytosol. D-Arabinose-5-phosphate ketol-isomerase (EC 5.3.1.13), encoded by GAP.

Carbon fixation pathways in prokaryotes
- Succinate + FAD <=> FADH2 + Fumarate in the cytosol. Succinate:(acceptor) oxidoreductase (EC 1.3.99.1), encoded by peg_161 and peg_162 and peg_160 and peg_159.

Taurine and hypotaurine metabolism
- ATP + Acetate + H+ <=> Acetylphosphate + ADP in the cytosol. ATP:acetate phosphotransferase (EC 2.7.2.1, 2.7.2.15), encoded by peg_2940.

ATP biosynthesis
- 4 H+ [extracellular space] + Phosphate [cytosol] + ADP [cytosol] <=> ATP [cytosol] + H2O [cytosol] + 3 H+ [cytosol]. ATP synthase (four protons for one ATP) (EC 3.6.3.14, 7.1.2.2), encoded by peg_1542 and peg_252 and peg_1546 and peg_1545 and peg_549 and peg_1544.

(aminomethyl)phosphonate degradation
- PPi + H2O => 2 Phosphate + 2 H+ in the cytosol. Pyrophosphate phosphohydrolase (EC 3.6.1.1), encoded by peg_76.

aminopropanol phosphate biosynthesis II
- L-2-Amino-acetoacetate + H+ => Aminoacetone + CO2 in the cytosol. L-2-amino-3-oxobutanoate decarboxylation (spontaneous), spontaneous (no gene).

1,3-propanediol biosynthesis (engineered)
- H+ [extracellular space] + D-Glucose [extracellular space] <=> D-Glucose [cytosol] + H+ [cytosol]. D-glucose transport in via proton symport, encoded by peg_3113.